One subsystem of 29349.0 (lanl/friendlyNets), a genome-scale metabolic model of Alkalithermobacter paradoxus: 110 reactions and 76 genes.
The model file names no subsystems; reactions are grouped by the subsystem or pathway that their identifiers have in BiGG, VMH, KEGG or MetaCyc, so a group may be only a fragment of its pathway.

1. ADNt2r
   H+ [extracellular space] + Adenosine [extracellular space] <-> Adenosine [cytosol] + H+ [cytosol]
   Genes: WP_079413294.1

2. Lead (Pb+2) ABC transporter
   Pb [cytosol] + H2O [cytosol] + ATP [cytosol] -> Pb [extracellular space] + ADP [cytosol] + Phosphate [cytosol] + H+ [cytosol]
   Genes: WP_079410889.1

3. D-xylose transport via ABC system
   Xylose [extracellular space] + H2O [cytosol] + ATP [cytosol] -> Xylose [cytosol] + ADP [cytosol] + Phosphate [cytosol] + H+ [cytosol]
   Genes: WP_079411839.1 or WP_143715438.1 or WP_079411841.1

4. arsenobetaine transport in via proton symport
   ARSENOBETAINE [extracellular space] + H+ [extracellular space] <-> ARSENOBETAINE [cytosol] + H+ [cytosol]
   Genes: WP_079413210.1

5. oligopeptide-transporting ATPase, EC 3.6.3.23, 3.A.1.5.-
   L-alanylglycine [extracellular space] + H2O [cytosol] + ATP [cytosol] -> L-alanylglycine [cytosol] + ADP [cytosol] + Phosphate [cytosol] + H+ [cytosol]
   Genes: WP_158080478.1

6. deoxyuridine transport in via proton symport (periplasm)
   Deoxyuridine [extracellular space] + H+ [extracellular space] <-> Deoxyuridine [cytosol] + H+ [cytosol]
   Genes: WP_079413294.1

7. Dipeptide transport via ABC system (ala-thr), EC 3.A.1.5.-
   ala-L-Thr-L [extracellular space] + H2O [cytosol] + ATP [cytosol] -> ala-L-Thr-L [cytosol] + ADP [cytosol] + Phosphate [cytosol] + H+ [cytosol]
   Genes: WP_158080478.1

8. Dipeptide transport via ABC system (ala-glu), EC 3.A.1.5.-
   ala-L-glu-L [extracellular space] + H2O [cytosol] + ATP [cytosol] -> ala-L-glu-L [cytosol] + ADP [cytosol] + Phosphate [cytosol] + H+ [cytosol]
   Genes: WP_158080478.1

9. salicin transport via PEP:Pyr PTS
   Phosphoenolpyruvate [cytosol] + Salicin [extracellular space] <-> Salicin-6P [cytosol] + Pyruvate [cytosol]
   Genes: WP_079410147.1

10. D-glucosamine transport via PEP:Pyr PTS
   GLUM [extracellular space] + Phosphoenolpyruvate [cytosol] <-> D-Glucosamine phosphate [cytosol] + Pyruvate [cytosol]
   Genes: WP_079410147.1

11. D-fructose transport via PEP:Pyr PTS
   D-Fructose [extracellular space] + Phosphoenolpyruvate [cytosol] <-> D-fructose-1-phosphate [cytosol] + Pyruvate [cytosol]
   Genes: WP_079410137.1 or WP_079410137.1 or WP_143715389.1 or WP_079410147.1

12. mannitol transport via PEP:Pyr PTS
   D-Mannitol [extracellular space] + Phosphoenolpyruvate [cytosol] <-> D-mannitol-1-phosphate [cytosol] + Pyruvate [cytosol]
   Genes: WP_079410147.1

13. maltose transport via PEP:Pyr PTS
   Maltose [extracellular space] + Phosphoenolpyruvate [cytosol] <-> maltose-6-phosphate [cytosol] + Pyruvate [cytosol]
   Genes: WP_079411093.1 or WP_079411093.1 or WP_079410147.1

14. sucrose transport via PEP:Pyr PTS
   Sucrose [extracellular space] + Phosphoenolpyruvate [cytosol] <-> 6-Phosphosucrose [cytosol] + Pyruvate [cytosol]
   Genes: WP_079410908.1 or WP_079410908.1 or WP_079410147.1

15. Galactitol transport via PEP:Pyr PTS
   Dulcose [extracellular space] + Phosphoenolpyruvate [cytosol] <-> Galactitol 1-phosphate [cytosol] + Pyruvate [cytosol]
   Genes: WP_079410147.1

16. N-Acetyl-D-glucosamine transport via PEP:Pyr PTS
   N-Acetyl-D-glucosamine [extracellular space] + Phosphoenolpyruvate [cytosol] <-> N-Acetyl-D-glucosamine 6-phosphate [cytosol] + Pyruvate [cytosol]
   Genes: WP_079410147.1

17. arbutin transport via PEP:Pyr PTS
   Ursin [extracellular space] + Phosphoenolpyruvate [cytosol] <-> Arbutin-6P [cytosol] + Pyruvate [cytosol]
   Genes: WP_079410147.1

18. D-sorbitol transport via PEP:Pyr PTS (periplasm)
   Sorbitol [extracellular space] + Phosphoenolpyruvate [cytosol] <-> Sorbitol 6-phosphate [cytosol] + Pyruvate [cytosol]
   Genes: WP_079410147.1

19. D-mannose transport via PEP:Pyr PTS
   D-Mannose [extracellular space] + Phosphoenolpyruvate [cytosol] <-> D-mannose-6-phosphate [cytosol] + Pyruvate [cytosol]
   Genes: WP_079410147.1

20. D-glucose transport via PEP:Pyr PTS
   D-Glucose [extracellular space] + Phosphoenolpyruvate [cytosol] <-> Pyruvate [cytosol] + D-glucose-6-phosphate [cytosol]
   Genes: WP_079410145.1 or WP_079411397.1 or WP_079411214.1 or WP_079411397.1 or WP_079411397.1 or WP_079411214.1 or (WP_079410147.1 and WP_079411397.1) or WP_079411093.1 or WP_079411093.1

21. trehalose transport via PEP:Pyr PTS
   TRHL [extracellular space] + Phosphoenolpyruvate [cytosol] <-> Pyruvate [cytosol] + Trehalose 6-phosphate [cytosol]
   Genes: WP_079412612.1 or WP_079412612.1 or WP_079410147.1

22. cellobiose transport via PEP:Pyr PTS
   CELB [extracellular space] + Phosphoenolpyruvate [cytosol] <-> Pyruvate [cytosol] + cellobiose 6-phoshate [cytosol]
   Genes: WP_079412476.1 or WP_079412478.1 or WP_079412482.1

23. Cadmium-translocating P-type ATPase, EC 3.6.3.3, 3.6.3.46, 3.A.3.-.-
   Cd2+ [cytosol] + H2O [cytosol] + ATP [cytosol] -> Cd2+ [extracellular space] + ADP [cytosol] + Phosphate [cytosol] + H+ [cytosol]
   Genes: WP_079410889.1

24. Cob(1)alamin transport via ABC system (periplasm), EC 3.6.3.33
   Cbl [extracellular space] + H2O [cytosol] + ATP [cytosol] -> Cbl [cytosol] + ADP [cytosol] + Phosphate [cytosol] + H+ [cytosol]
   Genes: WP_079412592.1 or WP_079412589.1 or WP_079412735.1 or WP_079412587.1 or WP_158080484.1

25. INSt2r
   Inosine [extracellular space] + H+ [extracellular space] <-> H+ [cytosol] + Inosine [cytosol]
   Genes: WP_079413294.1

26. Na+/glutamate symport
   L-Glutamate [extracellular space] + Na+ [extracellular space] <-> L-Glutamate [cytosol] + Na+ [cytosol]
   Genes: WP_079411417.1 or WP_079410030.1

27. GLUt2
   L-Glutamate [extracellular space] + H+ [extracellular space] <-> L-Glutamate [cytosol] + H+ [cytosol]
   Genes: WP_079411417.1 or WP_079410030.1

28. Transport of cytidine, extracellular
   Cytidine [extracellular space] + H+ [extracellular space] <-> H+ [cytosol] + Cytidine [cytosol]
   Genes: WP_079413294.1

29. calcium transport in/out via proton antiporter, EC 2.A.19.-.-
   Ca2+ [cytosol] + H+ [extracellular space] <-> Ca2+ [extracellular space] + H+ [cytosol]
   Genes: WP_079412037.1

30. nonpolar-amino-acid-transporting ATPase, EC 3.6.3.22
   L-Leucine [extracellular space] + H2O [cytosol] + ATP [cytosol] -> L-Leucine [cytosol] + ADP [cytosol] + Phosphate [cytosol] + H+ [cytosol]
   Genes: WP_079412009.1 or WP_079412004.1 or WP_079412007.1 or WP_079412005.1

31. Transport of thymidine, extracellular
   Thymidine [extracellular space] + H+ [extracellular space] <-> Thymidine [cytosol] + H+ [cytosol]
   Genes: WP_079413294.1

32. chromate transport out via proton antiport, EC 2.A.51.-.-
   chromate [cytosol] + H+ [extracellular space] <-> chromate [extracellular space] + H+ [cytosol]
   Genes: WP_079411309.1 or WP_079411307.1

33. oligopeptide-transporting ATPase, EC 3.6.3.23, 3.A.1.5.-
   Cys-Gly [extracellular space] + H2O [cytosol] + ATP [cytosol] -> Cys-Gly [cytosol] + ADP [cytosol] + Phosphate [cytosol] + H+ [cytosol]
   Genes: WP_079411580.1 or WP_079411578.1 or WP_158080478.1 or WP_079411983.1

34. oligopeptide-transporting ATPase, EC 3.6.3.23, 3.A.1.5.-
   Gly-Met [extracellular space] + H2O [cytosol] + ATP [cytosol] -> Gly-Met [cytosol] + ADP [cytosol] + Phosphate [cytosol] + H+ [cytosol]
   Genes: WP_158080478.1

35. phosphate-transporting ATPase, EC 3.6.3.27, 3.A.1.7.-, 7.3.2.1
   Phosphate [extracellular space] + H2O [cytosol] + ATP [cytosol] -> ADP [cytosol] + 2 Phosphate [cytosol] + H+ [cytosol]
   Genes: WP_079412616.1 or WP_079411867.1 or WP_079412618.1 or WP_079412620.1 or WP_079412622.1

36. Transport of deoxyadenosine, extracellular
   Deoxyadenosine [extracellular space] + H+ [extracellular space] <-> Deoxyadenosine [cytosol] + H+ [cytosol]
   Genes: WP_079413294.1

37. zinc transport via ABC system, EC 3.A.1.15.-, 7.2.2.s
   Zn2+ [extracellular space] + H2O [cytosol] + ATP [cytosol] -> Zn2+ [cytosol] + ADP [cytosol] + Phosphate [cytosol] + H+ [cytosol]
   Genes: WP_079411421.1 or WP_079411419.1 or WP_079411270.1

38. Uridine permease
   Uridine [extracellular space] + H+ [extracellular space] <-> H+ [cytosol] + Uridine [cytosol]
   Genes: WP_079413294.1

39. oligopeptide-transporting ATPase, EC 3.6.3.23, 3.A.1.5.-
   ala-L-asp-L [extracellular space] + H2O [cytosol] + ATP [cytosol] -> ala-L-asp-L [cytosol] + ADP [cytosol] + Phosphate [cytosol] + H+ [cytosol]
   Genes: WP_158080478.1

40. Transport of deoxycytidine, extracellular
   Deoxycytidine [extracellular space] + H+ [extracellular space] <-> H+ [cytosol] + Deoxycytidine [cytosol]
   Genes: WP_079413294.1

41. Gly-Phe ABC transporters, EC 3.A.1.5.-
   Gly-Phe [extracellular space] + H2O [cytosol] + ATP [cytosol] -> ADP [cytosol] + Phosphate [cytosol] + H+ [cytosol] + Gly-Phe [cytosol]
   Genes: WP_158080478.1

42. ferrichrome transport via ABC system
   Ferrichrome [extracellular space] + H2O [cytosol] + ATP [cytosol] -> Ferrichrome [cytosol] + ADP [cytosol] + Phosphate [cytosol] + H+ [cytosol]
   Genes: WP_079411851.1

43. Aspartate-H+ symport
   L-Aspartate [extracellular space] + H+ [extracellular space] <-> L-Aspartate [cytosol] + H+ [cytosol]
   Genes: WP_079411417.1 or WP_079410030.1

44. Gly-Cys ABC transporters, EC 3.A.1.5.-
   Gly-Cys [extracellular space] + H2O [cytosol] + ATP [cytosol] -> ADP [cytosol] + Phosphate [cytosol] + H+ [cytosol] + Gly-Cys [cytosol]
   Genes: WP_158080478.1 or WP_079411582.1 or WP_079411285.1 or WP_079411583.1 or WP_079411287.1

45. deoxyguanosine transport in via proton symport (periplasm)
   Deoxyguanosine [extracellular space] + H+ [extracellular space] <-> H+ [cytosol] + Deoxyguanosine [cytosol]
   Genes: WP_079413294.1

46. oligopeptide-transporting ATPase, EC 3.6.3.23, 3.A.1.5.-
   Gly-Gln [extracellular space] + H2O [cytosol] + ATP [cytosol] -> ADP [cytosol] + Phosphate [cytosol] + H+ [cytosol] + Gly-Gln [cytosol]
   Genes: WP_158080478.1

47. riboflavin transport in via proton symport
   Riboflavin [extracellular space] + H+ [extracellular space] <-> H+ [cytosol] + Riboflavin [cytosol]
   Genes: WP_079412124.1

48. deoxyinosine transport in via proton symport (periplasm)
   Deoxyinosine [extracellular space] + H+ [extracellular space] <-> Deoxyinosine [cytosol] + H+ [cytosol]
   Genes: WP_079413294.1

49. ATP phosphohydrolase (vitamin B12-importing), EC 3.6.3.33
   Vitamin B12r [extracellular space] + H2O [cytosol] + ATP [cytosol] -> Vitamin B12r [cytosol] + ADP [cytosol] + Phosphate [cytosol] + H+ [cytosol]
   Genes: WP_079412587.1 or WP_158080484.1

50. glycine transport in via sodium symport (periplasm)
   Glycine [extracellular space] + Na+ [extracellular space] <-> Glycine [cytosol] + Na+ [cytosol]
   Genes: WP_079411807.1

51. iron (II) transport via diffusion (extracellular to periplasm)
   Fe2+ [cytosol] <-> Fe2+ [extracellular space]
   Genes: WP_143715437.1 or WP_079413451.1 or WP_079413453.1

52. Maltose-ABC transport, EC 3.6.3.18, 3.6.3.19, 3.A.1.1.-
   H2O [cytosol] + ATP [cytosol] + Maltose [extracellular space] -> ADP [cytosol] + Phosphate [cytosol] + H+ [cytosol] + Maltose [cytosol]
   Genes: WP_079413072.1 or WP_079413068.1 or WP_079413070.1 or WP_079410981.1

53. Gly-Try ABC transporters, EC 3.A.1.5.-
   Gly-Tyr [extracellular space] + H2O [cytosol] + ATP [cytosol] -> ADP [cytosol] + Phosphate [cytosol] + H+ [cytosol] + Gly-Tyr [cytosol]
   Genes: WP_158080478.1

54. Proton sodium antiport
   H+ [cytosol] + Na+ [extracellular space] <-> H+ [extracellular space] + Na+ [cytosol]
   Genes: WP_079412037.1 or WP_079413642.1 or WP_079411780.1

55. Glycine betaine transport via proton symport, reversible, EC 2.A.1.6.-
   BET [extracellular space] + H+ [extracellular space] <-> BET [cytosol] + H+ [cytosol]
   Genes: WP_079413210.1

56. cobalt (Co+2) transport via diffusion (extracellular to periplasm)
   Co2+ [cytosol] <-> Co2+ [extracellular space]
   Genes: WP_158080427.1

57. Mercury (Hg+2) ABC transporter (periplasm)
   Hg2+ [cytosol] + H2O [cytosol] + ATP [cytosol] -> Hg2+ [extracellular space] + ADP [cytosol] + Phosphate [cytosol] + H+ [cytosol]
   Genes: WP_079410889.1

58. oligopeptide-transporting ATPase, EC 3.6.3.23, 3.A.1.5.-
   Ala-Leu [extracellular space] + H2O [cytosol] + ATP [cytosol] -> ADP [cytosol] + Phosphate [cytosol] + H+ [cytosol] + Ala-Leu [cytosol]
   Genes: WP_158080478.1

59. oligopeptide-transporting ATPase, EC 3.6.3.23
   gly-asp-L [extracellular space] + H2O [cytosol] + ATP [cytosol] -> ADP [cytosol] + Phosphate [cytosol] + H+ [cytosol] + gly-asp-L [cytosol]
   Genes: WP_158080478.1

60. phosphate transport in/out via three Na+ symporter, EC 2.A.58.-.-
   Phosphate [extracellular space] + 3 Na+ [extracellular space] <-> Phosphate [cytosol] + 3 Na+ [cytosol]
   Genes: WP_169835126.1 or WP_079411662.1

61. monosaccharide-transporting ATPase, EC 3.6.3.17
   D-Ribose [extracellular space] + H2O [cytosol] + ATP [cytosol] -> ADP [cytosol] + Phosphate [cytosol] + H+ [cytosol] + D-Ribose [cytosol]
   Genes: WP_079410542.1 or WP_079410548.1 or WP_079410540.1 or WP_079410545.1

62. Dipeptide transport via ABC system (gly-pro-L), EC 3.A.1.5.-
   gly-pro-L [extracellular space] + H2O [cytosol] + ATP [cytosol] -> ADP [cytosol] + Phosphate [cytosol] + H+ [cytosol] + gly-pro-L [cytosol]
   Genes: WP_158080478.1

63. Gly-Leu ABC transporters, EC 3.A.1.5.-
   Gly-Leu [extracellular space] + H2O [cytosol] + ATP [cytosol] -> ADP [cytosol] + Phosphate [cytosol] + H+ [cytosol] + Gly-Leu [cytosol]
   Genes: WP_158080478.1

64. nonpolar-amino-acid-transporting ATPase, EC 3.6.3.22
   L-Isoleucine [extracellular space] + H2O [cytosol] + ATP [cytosol] -> L-Isoleucine [cytosol] + ADP [cytosol] + Phosphate [cytosol] + H+ [cytosol]
   Genes: WP_079412004.1 or WP_079412007.1 or WP_079412005.1 or WP_079412009.1

65. Biotin ABC transporter
   BIOT [extracellular space] + H2O [cytosol] + ATP [cytosol] -> ADP [cytosol] + Phosphate [cytosol] + H+ [cytosol] + BIOT [cytosol]
   Genes: WP_079412118.1

66. Vitamin ABC transport
   Vitamin B12 [extracellular space] + H2O [cytosol] + ATP [cytosol] -> Vitamin B12 [cytosol] + ADP [cytosol] + Phosphate [cytosol] + H+ [cytosol]
   Genes: WP_079412587.1 or WP_158080484.1 or WP_079412592.1 or WP_079412589.1 or WP_079412735.1

67. choline transport via proton symport (periplasm)
   Choline [extracellular space] + H+ [extracellular space] <-> Choline [cytosol] + H+ [cytosol]
   Genes: WP_079411656.1

68. Dipeptide transport via ABC system (gly-glu)
   gly-glu-L [extracellular space] + H2O [cytosol] + ATP [cytosol] -> ADP [cytosol] + Phosphate [cytosol] + H+ [cytosol] + gly-glu-L [cytosol]
   Genes: WP_158080478.1

69. oligopeptide-transporting ATPase, EC 3.6.3.23, 3.A.1.5.-
   Ala-Gln [extracellular space] + H2O [cytosol] + ATP [cytosol] -> ADP [cytosol] + Phosphate [cytosol] + H+ [cytosol] + Ala-Gln [cytosol]
   Genes: WP_158080478.1

70. Uracil permease, EC 2.A.40.-.-
   Uracil [extracellular space] + H+ [extracellular space] <-> H+ [cytosol] + Uracil [cytosol]
   Genes: WP_079410273.1

71. Dipeptide transport via ABC system (met-ala), EC 3.A.1.5.-
   met-L-ala-L [extracellular space] + H2O [cytosol] + ATP [cytosol] -> ADP [cytosol] + Phosphate [cytosol] + H+ [cytosol] + met-L-ala-L [cytosol]
   Genes: WP_158080478.1

72. nonpolar-amino-acid-transporting ATPase, EC 3.6.3.22
   L-Valine [extracellular space] + H2O [cytosol] + ATP [cytosol] -> L-Valine [cytosol] + ADP [cytosol] + Phosphate [cytosol] + H+ [cytosol]
   Genes: WP_079412004.1 or WP_079412007.1 or WP_079412005.1 or WP_079412009.1

73. Dipeptide transport via ABC system (gly-asn), EC 3.A.1.5.-
   gly-asn-L [extracellular space] + H2O [cytosol] + ATP [cytosol] -> gly-asn-L [cytosol] + ADP [cytosol] + Phosphate [cytosol] + H+ [cytosol]
   Genes: WP_158080478.1

74. Potassium uptake, EC 1.A.1.-.-
   K+ [extracellular space] <-> K+ [cytosol]
   Genes: WP_079411405.1 or WP_143715464.1

75. oligopeptide-transporting ATPase, EC 3.6.3.23, 3.A.1.5.-
   Ala-His [extracellular space] + H2O [cytosol] + ATP [cytosol] -> ADP [cytosol] + Phosphate [cytosol] + H+ [cytosol] + Ala-His [cytosol]
   Genes: WP_158080478.1

76. Adenosylcobalamin transport via ABC system (periplasm), EC 3.6.3.33
   Calomide [extracellular space] + H2O [cytosol] + ATP [cytosol] -> ADP [cytosol] + Phosphate [cytosol] + H+ [cytosol] + Calomide [cytosol]
   Genes: WP_079412587.1 or WP_158080484.1 or WP_079412592.1 or WP_079412589.1 or WP_079412735.1

77. D-alanyl-D-alanine (DalaDala) transport via ABC system (periplasm), EC 3.6.3.23
   Ala-Ala [extracellular space] + H2O [cytosol] + ATP [cytosol] -> ADP [cytosol] + Phosphate [cytosol] + H+ [cytosol] + Ala-Ala [cytosol]
   Genes: WP_079411580.1 or WP_079411578.1 or WP_079411983.1

78. H2Ot5
   H2O [cytosol] -> H2O [extracellular space]

79. ATP phosphohydrolase (ferric-ion-transporting), EC 3.6.3.30, 7.2.2.e
   fe3 [extracellular space] + H2O [cytosol] + ATP [cytosol] -> fe3 [cytosol] + ADP [cytosol] + Phosphate [cytosol] + H+ [cytosol]

80. O2 transport via diffusion
   O2 [extracellular space] <-> O2 [cytosol]

81. CO2 transporter via diffusion
   CO2 [extracellular space] <-> CO2 [cytosol]

82. Transport of putrescine, extracellular
   H+ [extracellular space] + Putrescine [extracellular space] -> H+ [cytosol] + Putrescine [cytosol]

83. Transport of 7,8-diaminononanoate, extracellular
   7-8-Diaminononanoate [cytosol] + H+ [cytosol] -> H+ [extracellular space] + 7-8-Diaminononanoate [extracellular space]

84. NADH dehydrogenase (demethylmenaquinone-8 & 2.8 protons), EC 1.6.5.3
   NAD [cytosol] + 2.8 H+ [extracellular space] + 2-Demethylmenaquinol 8 [cytosol] -> NADH [cytosol] + 3.8 H+ [cytosol] + 2-Demethylmenaquinone 8 [cytosol]

85. spermidine transport via ABC system, EC 3.6.3.31
   H2O [cytosol] + ATP [cytosol] + Spermidine [extracellular space] -> ADP [cytosol] + Phosphate [cytosol] + H+ [cytosol] + Spermidine [cytosol]

86. Heme transport via ABC system
   H2O [cytosol] + ATP [cytosol] + Heme [extracellular space] -> ADP [cytosol] + Phosphate [cytosol] + Heme [cytosol] + H+ [cytosol]

87. Thiamine transporter
   H+ [extracellular space] + Thiamin [extracellular space] -> H+ [cytosol] + Thiamin [cytosol]

88. L-tryptophan transport in via proton symport, EC 2.A.3.1.-
   L-Tryptophan [extracellular space] + H+ [extracellular space] -> L-Tryptophan [cytosol] + H+ [cytosol]

89. manganese transport in via proton symport, EC 2.A.55.-.-
   Mn2+ [extracellular space] + H+ [extracellular space] -> Mn2+ [cytosol] + H+ [cytosol]

90. 2obut transporter (mitochondrial)
   2-Oxobutyrate [cytosol] -> 2-Oxobutyrate [extracellular space]

91. 1,2 diacylglycerol transport via flipping (periplasm to cytoplasm, n-C18:0)
   1,2-Diacyl-sn-glycerol dioctadecanoyl [extracellular space] -> 1,2-Diacyl-sn-glycerol dioctadecanoyl [cytosol]

92. ATP phosphohydrolase (disaccharide-importing), EC 3.6.3.18
   H2O [cytosol] + ATP [cytosol] + Sucrose [extracellular space] -> ADP [cytosol] + Phosphate [cytosol] + H+ [cytosol] + Sucrose [cytosol]

93. Reduced glutathione via ABC system (periplasm), EC 7.4.2.i
   H2O [cytosol] + ATP [cytosol] + GSH [extracellular space] -> ADP [cytosol] + Phosphate [cytosol] + GSH [cytosol] + H+ [cytosol]

94. Chloride/proton antiport
   H+ [cytosol] + 2 Cl- [extracellular space] -> H+ [extracellular space] + 2 Cl- [cytosol]

95. TRANS-RXNBWI-115525
   H+ [cytosol] + fe3 [extracellular space] -> H+ [extracellular space] + fe3 [cytosol]

96. Nitrate reductase (Ubiquinol-8), EC 1.7.99.4
   H+ [extracellular space] + Nitrate [cytosol] + Ubiquinol-8 [cytosol] -> H2O [cytosol] + Nitrite [cytosol] + Ubiquinone-8 [cytosol]

97. Na+ lactate / malate H+ antiporter
   L-Malate [cytosol] + D-Lactate [extracellular space] + Na+ [extracellular space] + H+ [cytosol] <-> L-Malate [extracellular space] + D-Lactate [cytosol] + Na+ [cytosol] + H+ [extracellular space]
   Genes: WP_079412570.1

98. Na+/malate symporter
   L-Malate [extracellular space] + Na+ [extracellular space] <-> L-Malate [cytosol] + Na+ [cytosol]
   Genes: WP_079412570.1

99. malate-H+/Na+-lactate antiporter
   2 H+ [extracellular space] + L-Malate [extracellular space] + L-Lactate [cytosol] + Na+ [cytosol] <-> L-Lactate [extracellular space] + 2 H+ [cytosol] + L-Malate [cytosol] + Na+ [extracellular space]
   Genes: WP_079412570.1

100. Copper transport via ABC system
   Cu2+ [extracellular space] + H2O [cytosol] + ATP [cytosol] -> Cu2+ [cytosol] + ADP [cytosol] + Phosphate [cytosol] + H+ [cytosol]
   Genes: WP_079410889.1

101. Copper-transporting ATPase, EC 3.6.3.-, 3.6.3.4, 3.A.3.-.-
   H2O [cytosol] + ATP [cytosol] + Cu2+ [cytosol] -> ADP [cytosol] + Phosphate [cytosol] + Cu2+ [extracellular space] + H+ [cytosol]
   Genes: WP_079410889.1

102. arginine/ornithine antiporter (periplasm)
   L-Arginine [extracellular space] + Ornithine [cytosol] <-> Ornithine [extracellular space] + L-Arginine [cytosol]
   Genes: WP_079413461.1

103. ornithine transport via diffusion (extracellular to periplasm)
   Ornithine [extracellular space] -> Ornithine [cytosol]

104. formate transport in via proton symport
   Formate [extracellular space] + H+ [extracellular space] <-> Formate [cytosol] + H+ [cytosol]
   Genes: WP_079413240.1

105. TRANS-RXN-213.ce
   Oxalate [extracellular space] + Formate [cytosol] <-> Oxalate [cytosol] + Formate [extracellular space]
   Genes: WP_079412933.1

106. magnesium transport in/out via permease (no H+), EC 1.A.35.-.-
   Mg [cytosol] <-> Mg [extracellular space]
   Genes: WP_158080427.1

107. Mg2+-importing ATPase, EC 3.6.3.2, 7.2.2.m
   H2O [cytosol] + ATP [cytosol] + Mg [extracellular space] -> ADP [cytosol] + Phosphate [cytosol] + H+ [cytosol] + Mg [cytosol]

108. magnesium (Mg+2) transport in/out via proton antiport (periplasm)
   2 H+ [cytosol] + Mg [extracellular space] -> 2 H+ [extracellular space] + Mg [cytosol]

109. cytochrome-aa oxidase (2 protons translocated)
   cytochrome-aa-red [cytosol] + 0.5 O2 [cytosol] + 4 H+ [cytosol] -> cytochrome-aa-ox [cytosol] + H2O [cytosol] + 2 H+ [extracellular space]

110. cytochrome-aa reductase (menaquinol: 2 protons)
   Menaquinol 8 [cytosol] + cytochrome-aa-ox [cytosol] -> 2 H+ [extracellular space] + Menaquinone 8 [cytosol] + cytochrome-aa-red [cytosol]

Genes: WP_079413294.1, WP_079412570.1, WP_079410889.1, WP_079411839.1, WP_143715438.1, WP_079411841.1, WP_079413210.1, WP_158080478.1, WP_079410147.1, WP_079412592.1, WP_079412589.1, WP_079412735.1, WP_079412587.1, WP_158080484.1, WP_079410137.1, WP_143715389.1, WP_079411417.1, WP_079410030.1, WP_079412037.1, WP_079412009.1, WP_079412004.1, WP_079412007.1, WP_079412005.1, WP_079411309.1, WP_079411307.1, WP_079411580.1, WP_079411578.1, WP_079411983.1, WP_079413461.1, WP_079411093.1, WP_079412616.1, WP_079411867.1, WP_079412618.1, WP_079412620.1, WP_079412622.1, WP_079411421.1, WP_079411419.1, WP_079411270.1, WP_079410908.1, WP_079411851.1, WP_079411582.1, WP_079411285.1, WP_079411583.1, WP_079411287.1, WP_079412124.1, WP_079411807.1, WP_143715437.1, WP_079413451.1, WP_079413453.1, WP_079413072.1, WP_079413068.1, WP_079413070.1, WP_079410981.1, WP_079413240.1, WP_079413642.1, WP_079411780.1, WP_158080427.1, WP_079410145.1, WP_079411397.1, WP_079411214.1, WP_169835126.1, WP_079411662.1, WP_079412612.1, WP_079410542.1, WP_079410548.1, WP_079410540.1, WP_079410545.1, WP_079412118.1, WP_079411656.1, WP_079410273.1, WP_079411405.1, WP_143715464.1, WP_079412476.1, WP_079412478.1, WP_079412482.1, WP_079412933.1

Subsystem: Transport